# Oxidative phosphorylation - Klebsiella sp. M5al
KEGG pathway klm00190
Organism: Klebsiella sp. M5al (Prokaryotes > Bacteria > Enterobacteria > Klebsiella)
Projected from a reference pathway through KEGG orthologs, so not all of it need apply to this organism.
Only part of this genome's gene assignments is listed here.
Class: Metabolism > Energy metabolism

Reactions:
- Succinate + Quinone => Fumarate + Hydroquinone. Quinone + Succinate <=> Hydroquinone + Fumarate (R02164, EC 1.3.5.1). Catalysed by succinate dehydrogenase flavoprotein subunit: BWI76_08405; succinate dehydrogenase iron-sulfur subunit: sdhB (BWI76_08410); succinate dehydrogenase cytochrome b subunit: sdhC (BWI76_08395); succinate dehydrogenase membrane anchor subunit: BWI76_08400; succinate dehydrogenase flavoprotein subunit: BWI76_02455; succinate dehydrogenase iron-sulfur subunit: BWI76_02450; succinate dehydrogenase subunit C: BWI76_02445; succinate dehydrogenase subunit D: BWI76_02440.
- Ubiquinone + NADH + H+ => Ubiquinol + NAD+. Ubiquinone + NADH + H+ + 4 H+ <=> Ubiquinol + NAD+ + 4 H+ (R11945, EC 7.1.1.2). Catalysed by NADH-quinone oxidoreductase subunit A: BWI76_20190; NADH-quinone oxidoreductase subunit B: BWI76_20185; NADH-quinone oxidoreductase subunit E: BWI76_20175; NADH-quinone oxidoreductase subunit F: BWI76_20170; NADH-quinone oxidoreductase subunit G: BWI76_20165; NADH-quinone oxidoreductase subunit H: BWI76_20160; NADH-quinone oxidoreductase subunit I: BWI76_20155; NADH-quinone oxidoreductase subunit J: BWI76_20150; NADH-quinone oxidoreductase subunit K: BWI76_20145; NADH-quinone oxidoreductase subunit L: BWI76_20140; NADH-quinone oxidoreductase subunit M: BWI76_20135; NADH-quinone oxidoreductase subunit N: BWI76_20130; NADH-quinone oxidoreductase subunit C/D: BWI76_20180.

Other genes on the map:
- BWI76_08505: cyd operon protein YbgT [K00424; EC 7.1.1.7]
- BWI76_08495: cytochrome bd-I ubiquinol oxidase subunit I [K00425; EC 7.1.1.7]
- BWI76_13395: cytochrome ubiquinol oxidase subunit I [K00425; EC 7.1.1.7]
- BWI76_14250: cytochrome ubiquinol oxidase subunit I [K00425; EC 7.1.1.7]
- BWI76_16575: cytochrome ubiquinol oxidase subunit I [K00425; EC 7.1.1.7]
- BWI76_08500: cytochrome d ubiquinol oxidase subunit II [K00426; EC 7.1.1.7]
- BWI76_13390: cytochrome d ubiquinol oxidase subunit II [K00426; EC 7.1.1.7]
- BWI76_14255: cytochrome d ubiquinol oxidase subunit II [K00426; EC 7.1.1.7]
- BWI76_16580: cytochrome d ubiquinol oxidase subunit II [K00426; EC 7.1.1.7]
- BWI76_20995: RNA degradosome polyphosphate kinase [K00937; EC 2.7.4.1]
- BWI76_02790: inorganic pyrophosphatase [K01507; EC 3.6.1.1]
- BWI76_13805: pyrophosphatase [K01507; EC 3.6.1.1]
- BWI76_00210: ATP synthase subunit C [K02110]
- BWI76_00195: ATP synthase subunit alpha [K02111; EC 7.1.2.2, 7.2.2.1]
- BWI76_00185: ATP synthase subunit beta [K02112; EC 7.1.2.2, 7.2.2.1]
- atpC (BWI76_00180): F-type H+-transporting ATPase subunit epsilon [K02114]
- BWI76_00190: F0F1 ATP synthase subunit gamma [K02115]
- BWI76_06475: protoheme IX farnesyltransferase [K02257; EC 2.5.1.141]
- BWI76_06495: cytochrome ubiquinol oxidase subunit II [K02297; EC 7.1.1.3]
- BWI76_06490: cytochrome ubiquinol oxidase subunit I [K02298; EC 7.1.1.3]
- BWI76_11175: FAD-dependent oxidoreductase [K03885; EC 1.6.5.9]
- BWI76_26595: FAD-dependent oxidoreductase [K03885; EC 1.6.5.9]

Modules complete in this genome:
- Fumarate reductase, prokaryotes (M00150)
- Cytochrome bd ubiquinol oxidase (M00153)
- NADH:quinone oxidoreductase, prokaryotes (M00144)
- Succinate dehydrogenase, prokaryotes (M00149)
- F-type ATPase, prokaryotes and chloroplasts (M00157)
